Biosynthesis of secondary metabolites - Sphingobium sp. MI1205 (part 3 of 3)
KEGG pathway spmi01110
Organism: Sphingobium sp. MI1205 (Prokaryotes > Bacteria > Alphaproteobacteria > Sphingobium)
The steps and any description are KEGG's general ones. This genome's genes are matched to them by orthology.

Further reactions:
- L-Glutamate 5-semialdehyde <=> L-Glutamyl 5-phosphate. L-Glutamate 5-semialdehyde + Orthophosphate + NADP+ <=> L-Glutamyl 5-phosphate + NADPH + H+ (R03313, EC 1.2.1.41). Catalysed by glutamate-5-semialdehyde dehydrogenase: proA (K663_15490).
- N-Acetyl-L-glutamate 5-semialdehyde <=> N-Acetyl-L-glutamate 5-phosphate. N-Acetyl-L-glutamate 5-semialdehyde + Orthophosphate + NADP+ <=> N-Acetyl-L-glutamate 5-phosphate + NADPH + H+ (R03443, EC 1.2.1.38). Catalysed by N-acetyl-gamma-glutamyl-phosphate reductase: K663_11175.
- L-Ornithine <=> Putrescine. L-Ornithine <=> Putrescine + CO2 (R00670, EC 4.1.1.17). Catalysed by ornithine decarboxylase: K663_07875.
- sn-Glycerol 3-phosphate <=> Glycerone phosphate. sn-Glycerol 3-phosphate + NAD+ <=> Glycerone phosphate + NADH + H+ (R00842, EC 1.1.1.94). Catalysed by glycerol-3-phosphate dehydrogenase (NAD(P)+): gpsA (K663_00605).
- sn-Glycerol 3-phosphate <=> Glycerone phosphate. sn-Glycerol 3-phosphate + NADP+ <=> Glycerone phosphate + NADPH + H+ (R00844, EC 1.1.1.94). Catalysed by glycerol-3-phosphate dehydrogenase (NAD(P)+): gpsA.
- sn-Glycerol 3-phosphate <=> Glycerone phosphate. sn-Glycerol 3-phosphate + FAD <=> Glycerone phosphate + FADH2 (R00848, EC 1.1.5.3). Catalysed by glycerol-3-phosphate dehydrogenase: glpD (K663_16901).
- sn-Glycerol 3-phosphate <=> 1-Acyl-sn-glycerol 3-phosphate. Acyl phosphate + sn-Glycerol 3-phosphate <=> 1-Acyl-sn-glycerol 3-phosphate + Orthophosphate (R12241, EC 2.3.1.275). Catalysed by acyl phosphate:glycerol-3-phosphate acyltransferase: K663_07820.
- D-Ribulose 5-phosphate <=> D-Xylulose 5-phosphate (R01529, EC 5.1.3.1). Catalysed by ribulose-phosphate 3-epimerase: K663_00680.
- 2-Polyprenyl-6-methoxyphenol <=> 2-Polyprenyl-6-methoxy-1,4-benzoquinone. 2-Polyprenyl-6-methoxyphenol + Oxygen <=> 2-Polyprenyl-6-methoxy-1,4-benzoquinone + H2O (R08773, EC 1.14.13.-). Catalysed by 2-octaprenyl-6-methoxyphenol hydroxylase: K663_15525.
- 2-Polyprenyl-6-methoxy-1,4-benzoquinone <=> 2-Polyprenyl-3-methyl-6-methoxy-1,4-benzoquinone. 2-Polyprenyl-6-methoxy-1,4-benzoquinone + S-Adenosyl-L-methionine <=> 2-Polyprenyl-3-methyl-6-methoxy-1,4-benzoquinone + S-Adenosyl-L-homocysteine (R08774). Catalysed by demethylmenaquinone methyltransferase / 2-methoxy-6-polyprenyl-1,4-benzoquinol methylase: K663_14325.
- 2-Polyprenyl-3-methyl-6-methoxy-1,4-benzoquinone <=> 2-Polyprenyl-3-methyl-5-hydroxy-6-methoxy-1,4-benzoquinone. 2-Polyprenyl-3-methyl-6-methoxy-1,4-benzoquinone + Reduced acceptor + Oxygen <=> 2-Polyprenyl-3-methyl-5-hydroxy-6-methoxy-1,4-benzoquinone + Acceptor + H2O (R08775, EC 1.14.13.-). Catalysed by 3-demethoxyubiquinol 3-hydroxylase: K663_14640.
- D-Fructose 6-phosphate <=> D-Fructose 1,6-bisphosphate. ATP + D-Fructose 6-phosphate <=> ADP + D-Fructose 1,6-bisphosphate (R00756, EC 2.7.1.11). Catalysed by 6-phosphofructokinase 2: K663_05060, K663_08690.
- D-Fructose 1,6-bisphosphate <=> Glycerone phosphate + D-Glyceraldehyde 3-phosphate (R01068, EC 4.1.2.13). Catalysed by fructose-bisphosphate aldolase, class I: K663_10970.
- D-Glyceraldehyde 3-phosphate <=> Glycerone phosphate (R01015, EC 5.3.1.1). Catalysed by triosephosphate isomerase (TIM): K663_05630.
- D-Glyceraldehyde 3-phosphate <=> 3-Phospho-D-glyceroyl phosphate. D-Glyceraldehyde 3-phosphate + Orthophosphate + NAD+ <=> 3-Phospho-D-glyceroyl phosphate + NADH + H+ (R01061, EC 1.2.1.12). Catalysed by glyceraldehyde 3-phosphate dehydrogenase (phosphorylating): K663_10980.
- D-Glyceraldehyde 3-phosphate + D-Fructose 6-phosphate <=> D-Erythrose 4-phosphate + D-Xylulose 5-phosphate. D-Fructose 6-phosphate + D-Glyceraldehyde 3-phosphate <=> D-Erythrose 4-phosphate + D-Xylulose 5-phosphate (R01067, EC 2.2.1.1). Catalysed by transketolase: K663_10985.
- D-Glyceraldehyde 3-phosphate + Sedoheptulose 7-phosphate <=> D-Xylulose 5-phosphate + D-Ribose 5-phosphate. Sedoheptulose 7-phosphate + D-Glyceraldehyde 3-phosphate <=> D-Ribose 5-phosphate + D-Xylulose 5-phosphate (R01641, EC 2.2.1.1). Catalysed by transketolase: K663_10985.
- D-Ribose 5-phosphate <=> 5-Phospho-alpha-D-ribose 1-diphosphate. ATP + D-Ribose 5-phosphate <=> AMP + 5-Phospho-alpha-D-ribose 1-diphosphate (R01049, EC 2.7.6.1). Catalysed by ribose-phosphate pyrophosphokinase: K663_00565, K663_05070, K663_08715, K663_19483.
- D-Ribose 5-phosphate <=> D-Ribulose 5-phosphate (R01056, EC 5.3.1.6). Catalysed by ribose 5-phosphate isomerase B: K663_07175.
- D-Glyceraldehyde 3-phosphate + Sedoheptulose 7-phosphate <=> D-Erythrose 4-phosphate + D-Fructose 6-phosphate. Sedoheptulose 7-phosphate + D-Glyceraldehyde 3-phosphate <=> D-Erythrose 4-phosphate + D-Fructose 6-phosphate (R08575, EC 2.2.1.2). Catalysed by transaldolase: K663_04535.
- D-Fructose 6-phosphate <=> D-Fructose 1,6-bisphosphate. D-Fructose 1,6-bisphosphate + H2O <=> D-Fructose 6-phosphate + Orthophosphate (R00762, EC 3.1.3.11). Catalysed by fructose-1,6-bisphosphatase II / sedoheptulose-1,7-bisphosphatase: glpX (K663_02805).
- 2-Oxoadipate <=> Glutaryl-CoA. 2-Oxoadipate + CoA + NAD+ <=> Glutaryl-CoA + CO2 + NADH + H+ (R01933, EC 1.2.1.-). Catalysed by dihydrolipoyl dehydrogenase: K663_05350, K663_09825; 2-oxoglutarate dehydrogenase E2 component (dihydrolipoamide succinyltransferase): K663_05345.
- Indole <=> L-Tryptophan. L-Serine + Indole <=> L-Tryptophan + H2O (R00674, EC 4.2.1.20). Catalysed by tryptophan synthase alpha chain: trpA; tryptophan synthase beta chain: K663_07375.
- L-Arginine <=> Urea + L-Ornithine. L-Arginine + H2O <=> L-Ornithine + Urea (R00551, EC 3.5.3.1). Catalysed by arginase: K663_21683.
- Urea <=> Urea-1-carboxylate. ATP + Urea + HCO3- <=> ADP + Orthophosphate + Urea-1-carboxylate (R00774, EC 6.3.4.6). Catalysed by urea/guanidine carboxylase: K663_03320.
- Urea-1-carboxylate <=> CO2. Urea-1-carboxylate + H2O <=> 2 CO2 + 2 Ammonia (R00005, EC 3.5.1.54). Catalysed by allophanate hydrolase: K663_03325.
- Agmatine <=> N-Carbamoylputrescine. Agmatine + H2O <=> N-Carbamoylputrescine + Ammonia (R01416, EC 3.5.3.12). Catalysed by agmatine deiminase: K663_07135.
- Agmatine <=> N1-[(S)-3-amino-3-carboxypropyl]agmatine. N1-[(S)-3-amino-3-carboxypropyl]agmatine + NADP+ + H2O <=> Agmatine + L-Aspartate 4-semialdehyde + NADPH + H+ (R13291, EC 1.5.1.55). Catalysed by carboxyaminopropylagmatine dehydrogenase: K663_07865.
- N1-[(S)-3-amino-3-carboxypropyl]agmatine <=> N1-(3-Aminopropyl)agmatine. N1-[(S)-3-amino-3-carboxypropyl]agmatine <=> N1-(3-Aminopropyl)agmatine + CO2 (R13284, EC 4.1.1.127). Catalysed by carboxyaminopropylagmatine decarboxylase: K663_07870.
- Propanoyl-CoA <=> (S)-Methylmalonyl-CoA. ATP + Propanoyl-CoA + HCO3- <=> ADP + Orthophosphate + (S)-Methylmalonyl-CoA (R01859, EC 6.4.1.3). Catalysed by propionyl-CoA carboxylase alpha subunit: K663_07750; propionyl-CoA carboxylase beta subunit: K663_07770.
- Prephenate <=> 3-(4-Hydroxyphenyl)pyruvate. Prephenate + NAD+ <=> 3-(4-Hydroxyphenyl)pyruvate + CO2 + NADH + H+ (R01728, EC 1.3.1.12). Catalysed by cyclohexadieny/prephenate dehydrogenase: K663_00485.
- Isocitrate <=> Oxalosuccinate. Isocitrate + NADP+ <=> Oxalosuccinate + NADPH + H+ (R01899, EC 1.1.1.42). Catalysed by isocitrate dehydrogenase: K663_05390.
- Oxalosuccinate <=> 2-Oxoglutarate. Oxalosuccinate <=> 2-Oxoglutarate + CO2 (R00268, EC 1.1.1.42). Catalysed by isocitrate dehydrogenase: K663_05390.
- (S)-Malate <=> Fumarate. (S)-Malate <=> Fumarate + H2O (R01082, EC 4.2.1.2). Catalysed by fumarate hydratase, class I: K663_02625; fumarate hydratase, class II: fumC (K663_10090).
- D-Glucose 1-phosphate <=> alpha-D-Glucose 6-phosphate (R00959, EC 5.4.2.2). Catalysed by phosphoglucomutase: K663_08090.
- alpha-D-Glucose 6-phosphate <=> beta-D-Glucose 6-phosphate (R02739, EC 5.3.1.9). Catalysed by glucose-6-phosphate isomerase: pgi (K663_07790).
- beta-D-Glucose 6-phosphate <=> D-Glucono-1,5-lactone 6-phosphate. beta-D-Glucose 6-phosphate + NADP+ <=> D-Glucono-1,5-lactone 6-phosphate + NADPH + H+ (R02736, EC 1.1.1.363, 1.1.1.49). Catalysed by glucose-6-phosphate 1-dehydrogenase: K663_09935.
- D-Glucono-1,5-lactone 6-phosphate <=> 6-Phospho-D-gluconate. D-Glucono-1,5-lactone 6-phosphate + H2O <=> 6-Phospho-D-gluconate (R02035, EC 3.1.1.31). Catalysed by 6-phosphogluconolactonase: K663_09920.
- beta-D-Glucose 6-phosphate <=> D-Glucono-1,5-lactone 6-phosphate. beta-D-Glucose 6-phosphate + NAD+ <=> D-Glucono-1,5-lactone 6-phosphate + NADH + H+ (R10907, EC 1.1.1.363). Catalysed by glucose-6-phosphate 1-dehydrogenase: K663_09935.
- alpha-D-Glucose 6-phosphate <=> beta-D-Fructose 6-phosphate (R02740, EC 5.3.1.9). Catalysed by glucose-6-phosphate isomerase: pgi.
- alpha-D-Glucose 6-phosphate <=> D-Fructose 6-phosphate (R13199, EC 5.3.1.9). Catalysed by glucose-6-phosphate isomerase: pgi.
- D-Glucose 1-phosphate <=> D-Glucose 6-phosphate (R08639, EC 5.4.2.2). Catalysed by phosphoglucomutase: K663_08090.
- D-Glucose 6-phosphate <=> D-Glucose. ATP + D-Glucose <=> ADP + D-Glucose 6-phosphate (R00299, EC 2.7.1.2). Catalysed by glucokinase: K663_09945.
- D-Glucose <=> D-Glucono-1,5-lactone. D-Glucose + Ubiquinone <=> D-Glucono-1,5-lactone + Ubiquinol (R06620, EC 1.1.5.2). Catalysed by quinoprotein glucose dehydrogenase: K663_04805.
- D-Glucose 6-phosphate <=> D-Fructose 6-phosphate (R00771, EC 5.3.1.9). Catalysed by glucose-6-phosphate isomerase: pgi.
- D-Glucose 6-phosphate <=> 1D-myo-Inositol 3-phosphate (R07324, EC 5.5.1.4). Catalysed by myo-inositol-1-phosphate synthase: K663_04870.
- 1D-myo-Inositol 3-phosphate <=> myo-Inositol. 1D-myo-Inositol 3-phosphate + H2O <=> myo-Inositol + Orthophosphate (R01187, EC 3.1.3.25). Catalysed by myo-inositol-1(or 4)-monophosphatase: K663_10935, K663_15735.
- Starch <=> D-Glucose 1-phosphate. Starch + Orthophosphate <=> Amylose + D-Glucose 1-phosphate (R02111, EC 2.4.1.1). Catalysed by glycogen phosphorylase: K663_07085.
- L-Homoserine <=> O-Succinyl-L-homoserine. Succinyl-CoA + L-Homoserine <=> CoA + O-Succinyl-L-homoserine (R01777, EC 2.3.1.46). Catalysed by homoserine O-acetyltransferase/O-succinyltransferase: metX (K663_00495).
- Succinate <=> Succinyl-CoA. ATP + Succinate + CoA <=> ADP + Orthophosphate + Succinyl-CoA (R00405, EC 6.2.1.5). Catalysed by succinyl-CoA synthetase alpha subunit: K663_05335; succinyl-CoA synthetase beta subunit: sucC (K663_11500).
- Succinate <=> Fumarate. Quinone + Succinate <=> Hydroquinone + Fumarate (R02164, EC 1.3.5.1). Catalysed by succinate dehydrogenase flavoprotein subunit: sdhA (K663_13265); succinate dehydrogenase iron-sulfur subunit: sdhB (K663_05315); succinate dehydrogenase cytochrome b subunit: K663_13275; succinate dehydrogenase membrane anchor subunit: K663_13270.
- L-Threonine <=> Glycine. L-Threonine <=> Glycine + Acetaldehyde (R00751, EC 4.1.2.48). Catalysed by threonine aldolase: K663_15535.
- L-Threonine <=> 2-Oxobutanoate. L-Threonine <=> 2-Oxobutanoate + Ammonia (R00996, EC 4.3.1.19). Catalysed by threonine dehydratase: K663_06540.
- Links Echinenone and 3'-Hydroxyechinenone. Echinenone + 2 Reduced ferredoxin + H+ + Oxygen <=> 3'-Hydroxyechinenone + 2 Oxidized ferredoxin + H2O (R07561, EC 1.14.15.24). Catalysed by beta-carotene 3-hydroxylase: K663_01820.
- Links 3'-Hydroxyechinenone and Adonixanthin. 3'-Hydroxyechinenone + 2 Reduced ferredoxin + H+ + Oxygen <=> Adonixanthin + 2 Oxidized ferredoxin + H2O (R07569, EC 1.14.15.24). Catalysed by beta-carotene 3-hydroxylase: K663_01820.
- Echinenone <=> 3-Hydroxyechinenone. Echinenone + 2 Reduced ferredoxin + H+ + Oxygen <=> 3-Hydroxyechinenone + 2 Oxidized ferredoxin + H2O (R07562, EC 1.14.15.24). Catalysed by beta-carotene 3-hydroxylase: K663_01820.
- 3-Hydroxyechinenone <=> Adonixanthin. 3-Hydroxyechinenone + 2 Reduced ferredoxin + H+ + Oxygen <=> Adonixanthin + 2 Oxidized ferredoxin + H2O (R07570, EC 1.14.15.24). Catalysed by beta-carotene 3-hydroxylase: K663_01820.
- Penicillin <=> Penicilloic acid. Penicillin + H2O <=> Penicilloic acid (R06363, EC 3.5.2.6). Catalysed by beta-lactamase class A: K663_03685, K663_07210, K663_13770.
- Fe-coproporphyrin III <=> Coproporphyrin III. Fe-coproporphyrin III + 2 H+ <=> Coproporphyrin III + Fe2+ (R11329, EC 4.99.1.9). Catalysed by protoporphyrin/coproporphyrin ferrochelatase: K663_03825.
- Aminofructose 6-phosphate <=> Iminoerythrose 4-phosphate. Aminofructose 6-phosphate + D-Ribose 5-phosphate <=> Iminoerythrose 4-phosphate + Sedoheptulose 7-phosphate (R06590, EC 2.2.1.1). Catalysed by transketolase: K663_10985.
- AMP <=> ADP. ATP + AMP <=> 2 ADP (R00127, EC 2.7.4.3). Catalysed by adenylate kinase: adk (K663_15100).
- IMP <=> 1-(5'-Phosphoribosyl)-5-formamido-4-imidazolecarboxamide. IMP + H2O <=> 1-(5'-Phosphoribosyl)-5-formamido-4-imidazolecarboxamide (R01127, EC 3.5.4.10). Catalysed by phosphoribosylaminoimidazolecarboxamide formyltransferase / IMP cyclohydrolase: purH (K663_00670).
- IMP <=> Xanthosine 5'-phosphate. IMP + NAD+ + H2O <=> Xanthosine 5'-phosphate + NADH + H+ (R01130, EC 1.1.1.205). Catalysed by IMP dehydrogenase: K663_04205.
- Xanthosine 5'-phosphate <=> Xanthosine. Xanthosine 5'-phosphate + H2O <=> Xanthosine + Orthophosphate (R02719, EC 3.1.3.5). Catalysed by 5'/3'-nucleotidase: surE (K663_11135).
- L-Asparagine <=> L-Aspartate. L-Asparagine + H2O <=> L-Aspartate + Ammonia (R00485, EC 3.5.1.1). Catalysed by L-asparaginase: K663_05235.
- Sulfate <=> Adenylyl sulfate. ATP + Sulfate <=> Diphosphate + Adenylyl sulfate (R00529, EC 2.7.7.4). Catalysed by bifunctional enzyme CysN/CysC: K663_18251; sulfate adenylyltransferase subunit 2: K663_18256.
- L-Asparagine <=> L-Aspartate. ATP + L-Aspartate + L-Glutamine + H2O <=> AMP + Diphosphate + L-Asparagine + L-Glutamate (R00578, EC 6.3.5.4). Catalysed by asparagine synthase (glutamine-hydrolysing): K663_06490.
- Ethanol <=> Acetaldehyde. Ethanol + NAD+ <=> Acetaldehyde + NADH + H+ (R00754, EC 1.1.1.1). Catalysed by S-(hydroxymethyl)glutathione dehydrogenase / alcohol dehydrogenase: K663_00335; alcohol dehydrogenase, propanol-preferring: K663_04995, K663_08735, K663_19388.
- 5-Phosphoribosylamine <=> 5-Phospho-alpha-D-ribose 1-diphosphate. 5-Phosphoribosylamine + Diphosphate + L-Glutamate <=> L-Glutamine + 5-Phospho-alpha-D-ribose 1-diphosphate + H2O (R01072, EC 2.4.2.14). Catalysed by amidophosphoribosyltransferase: K663_08000.
- L-Leucine <=> 4-Methyl-2-oxopentanoate. L-Leucine + 2-Oxoglutarate <=> 4-Methyl-2-oxopentanoate + L-Glutamate (R01090, EC 2.6.1.42). Catalysed by branched-chain amino acid aminotransferase: K663_15530.
- Butanoyl-CoA <=> Crotonoyl-CoA. Butanoyl-CoA + FAD <=> FADH2 + Crotonoyl-CoA (R01175, EC 1.3.8.7). Catalysed by acyl-CoA dehydrogenase: K663_17271, K663_17676, K663_18166, K663_22193.
- alpha-D-Glucose <=> beta-D-Glucose (R01602, EC 5.1.3.3). Catalysed by aldose 1-epimerase: K663_01015.
- beta-D-Glucose <=> beta-D-Glucose 6-phosphate. ATP + beta-D-Glucose <=> ADP + beta-D-Glucose 6-phosphate (R01600, EC 2.7.1.2). Catalysed by glucokinase: K663_09945.
- Apo-[acyl-carrier protein] <=> Acyl-carrier protein. CoA + Apo-[acyl-carrier protein] <=> Adenosine 3',5'-bisphosphate + Acyl-carrier protein (R01625, EC 2.7.8.7). Catalysed by holo-[acyl-carrier protein] synthase: acpS (K663_01740).
- alpha-D-Glucose <=> alpha-D-Glucose 6-phosphate. ATP + alpha-D-Glucose <=> ADP + alpha-D-Glucose 6-phosphate (R01786, EC 2.7.1.2). Catalysed by glucokinase: K663_09945.
- (S)-3-Hydroxybutanoyl-CoA <=> Acetoacetyl-CoA. (S)-3-Hydroxybutanoyl-CoA + NAD+ <=> Acetoacetyl-CoA + NADH + H+ (R01975, EC 1.1.1.35). Catalysed by 3-hydroxyacyl-CoA dehydrogenase / enoyl-CoA hydratase / 3-hydroxybutyryl-CoA epimerase: K663_09905, K663_16070.
- N-Acetylornithine <=> N-Acetyl-L-glutamate 5-semialdehyde. N-Acetylornithine + 2-Oxoglutarate <=> N-Acetyl-L-glutamate 5-semialdehyde + L-Glutamate (R02283, EC 2.6.1.11). Catalysed by acetylornithine/N-succinyldiaminopimelate aminotransferase: argD (K663_13035).
- Prunasin <=> Mandelonitrile. Prunasin + H2O <=> Mandelonitrile + D-Glucose (R02558, EC 3.2.1.21). Catalysed by beta-glucosidase: K663_00995, K663_01000, K663_03115.
- Prunasin <=> Amygdalin. Prunasin + D-Glucose <=> Amygdalin + H2O (R02985, EC 3.2.1.21). Catalysed by beta-glucosidase: K663_00995, K663_01000, K663_03115.
- (S)-3-Hydroxybutanoyl-CoA <=> Crotonoyl-CoA. (S)-3-Hydroxybutanoyl-CoA <=> Crotonoyl-CoA + H2O (R03026, EC 4.2.1.150, 4.2.1.17). Catalysed by enoyl-CoA hydratase: K663_09875, K663_17056, K663_20143; short-chain-enoyl-CoA hydratase: K663_03395; 3-hydroxyacyl-CoA dehydrogenase / enoyl-CoA hydratase / 3-hydroxybutyryl-CoA epimerase: K663_09905, K663_16070.
- (S)-2-Methylbutanoyl-CoA <=> 2-Methylbut-2-enoyl-CoA. (S)-2-Methylbutanoyl-CoA + Acceptor <=> 2-Methylbut-2-enoyl-CoA + Reduced acceptor (R03172, EC 1.3.8.7). Catalysed by acyl-CoA dehydrogenase: K663_17271, K663_17676, K663_18166, K663_22193.
- Links (S)-2-Methylbutanoyl-CoA and CoA. (S)-2-Methylbutanoyl-CoA + Enzyme N6-(dihydrolipoyl)lysine <=> CoA + [Dihydrolipoyllysine-residue (2-methylpropanoyl)transferase] S-(2-methylbutanoyl)dihydrolipoyllysine (R03174, EC 2.3.1.168). Catalysed by 2-oxoisovalerate dehydrogenase E2 component (dihydrolipoyl transacylase): K663_11020.
- 5-Phosphoribosylamine <=> 5'-Phosphoribosylglycinamide. ATP + 5-Phosphoribosylamine + Glycine <=> ADP + Orthophosphate + 5'-Phosphoribosylglycinamide (R04144, EC 6.3.4.13). Catalysed by phosphoribosylamine---glycine ligase: K663_15720.
- 5'-Phosphoribosylglycinamide <=> 5'-Phosphoribosyl-N-formylglycinamide. 10-Formyltetrahydrofolate + 5'-Phosphoribosylglycinamide <=> Tetrahydrofolate + 5'-Phosphoribosyl-N-formylglycinamide (R04325, EC 2.1.2.2). Catalysed by phosphoribosylglycinamide formyltransferase 1: K663_13745.
- 5'-Phosphoribosyl-N-formylglycinamide <=> 2-(Formamido)-N1-(5'-phosphoribosyl)acetamidine. ATP + 5'-Phosphoribosyl-N-formylglycinamide + L-Glutamine + H2O <=> ADP + Orthophosphate + 2-(Formamido)-N1-(5'-phosphoribosyl)acetamidine + L-Glutamate (R04463, EC 6.3.5.3). Catalysed by phosphoribosylformylglycinamidine synthase subunit PurS: K663_10340; phosphoribosylformylglycinamidine synthase subunit PurQ / glutaminase: K663_10345; phosphoribosylformylglycinamidine synthase subunit PurL: K663_05540.
- 2-(Formamido)-N1-(5'-phosphoribosyl)acetamidine <=> Aminoimidazole ribotide. ATP + 2-(Formamido)-N1-(5'-phosphoribosyl)acetamidine <=> ADP + Orthophosphate + Aminoimidazole ribotide (R04208, EC 6.3.3.1). Catalysed by phosphoribosylformylglycinamidine cyclo-ligase: K663_13740.
- Aminoimidazole ribotide <=> 5-Carboxyamino-1-(5-phospho-D-ribosyl)imidazole. ATP + Aminoimidazole ribotide + HCO3- <=> ADP + Orthophosphate + 5-Carboxyamino-1-(5-phospho-D-ribosyl)imidazole (R07404, EC 6.3.4.18). Catalysed by 5-(carboxyamino)imidazole ribonucleotide synthase: K663_06085.
- 5-Carboxyamino-1-(5-phospho-D-ribosyl)imidazole <=> 1-(5-Phospho-D-ribosyl)-5-amino-4-imidazolecarboxylate (R07405, EC 5.4.99.18). Catalysed by 5-(carboxyamino)imidazole ribonucleotide mutase: purE (K663_06080).
- 1-(5-Phospho-D-ribosyl)-5-amino-4-imidazolecarboxylate <=> 1-(5'-Phosphoribosyl)-5-amino-4-(N-succinocarboxamide)-imidazole. ATP + 1-(5-Phospho-D-ribosyl)-5-amino-4-imidazolecarboxylate + L-Aspartate <=> ADP + Orthophosphate + 1-(5'-Phosphoribosyl)-5-amino-4-(N-succinocarboxamide)-imidazole (R04591, EC 6.3.2.6). Catalysed by phosphoribosylaminoimidazole-succinocarboxamide synthase: K663_10330.
- 1-(5'-Phosphoribosyl)-5-amino-4-(N-succinocarboxamide)-imidazole <=> 1-(5'-Phosphoribosyl)-5-amino-4-imidazolecarboxamide. 1-(5'-Phosphoribosyl)-5-amino-4-(N-succinocarboxamide)-imidazole <=> Fumarate + 1-(5'-Phosphoribosyl)-5-amino-4-imidazolecarboxamide (R04559, EC 4.3.2.2). Catalysed by adenylosuccinate lyase: K663_11050.
- 1-(5'-Phosphoribosyl)-5-amino-4-imidazolecarboxamide <=> 1-(5'-Phosphoribosyl)-5-formamido-4-imidazolecarboxamide. 10-Formyltetrahydrofolate + 1-(5'-Phosphoribosyl)-5-amino-4-imidazolecarboxamide <=> Tetrahydrofolate + 1-(5'-Phosphoribosyl)-5-formamido-4-imidazolecarboxamide (R04560, EC 2.1.2.3). Catalysed by phosphoribosylaminoimidazolecarboxamide formyltransferase / IMP cyclohydrolase: purH.
- 5'-Phosphoribosylglycinamide <=> 5'-Phosphoribosyl-N-formylglycinamide. Formate + ATP + 5'-Phosphoribosylglycinamide <=> ADP + Orthophosphate + 5'-Phosphoribosyl-N-formylglycinamide (R06974, EC 6.3.1.21). Catalysed by phosphoribosylglycinamide formyltransferase 2: purT (K663_06140).
- (2S,3S)-3-Hydroxy-2-methylbutanoyl-CoA <=> 2-Methylacetoacetyl-CoA. (2S,3S)-3-Hydroxy-2-methylbutanoyl-CoA + NAD+ <=> 2-Methylacetoacetyl-CoA + NADH + H+ (R04203, EC 1.1.1.35). Catalysed by 3-hydroxyacyl-CoA dehydrogenase / enoyl-CoA hydratase / 3-hydroxybutyryl-CoA epimerase: K663_09905, K663_16070.
- (2S,3S)-3-Hydroxy-2-methylbutanoyl-CoA <=> 2-Methylbut-2-enoyl-CoA. (2S,3S)-3-Hydroxy-2-methylbutanoyl-CoA <=> 2-Methylbut-2-enoyl-CoA + H2O (R04204, EC 4.2.1.17). Catalysed by enoyl-CoA hydratase: K663_09875, K663_17056, K663_20143; 3-hydroxyacyl-CoA dehydrogenase / enoyl-CoA hydratase / 3-hydroxybutyryl-CoA epimerase: K663_09905, K663_16070.
- 2-Octaprenyl-6-methoxy-1,4-benzoquinone <=> 2-Octaprenyl-3-methyl-6-methoxy-1,4-benzoquinone. 2-Octaprenyl-6-methoxy-1,4-benzoquinone + S-Adenosyl-L-methionine <=> 2-Octaprenyl-3-methyl-6-methoxy-1,4-benzoquinone + S-Adenosyl-L-homocysteine (R04990). Catalysed by demethylmenaquinone methyltransferase / 2-methoxy-6-polyprenyl-1,4-benzoquinol methylase: K663_14325.
- Ethanol <=> Acetaldehyde. Ethanol + 2 Ferricytochrome c <=> 2 Ferrocytochrome c + Acetaldehyde + 2 H+ (R05198, EC 1.1.2.8). Catalysed by alcohol dehydrogenase (cytochrome c): K663_19553.
- 2-Octaprenyl-3-methyl-5-hydroxy-6-methoxy-1,4-benzoquinone <=> Ubiquinone-8. 2-Octaprenyl-3-methyl-5-hydroxy-6-methoxy-1,4-benzoquinone + S-Adenosyl-L-methionine <=> Ubiquinone-8 + S-Adenosyl-L-homocysteine (R05614, EC 2.1.1.64). Catalysed by 2-polyprenyl-6-hydroxyphenyl methylase / 3-demethylubiquinone-9 3-methyltransferase: K663_04115.
- Lathosterol <=> 7-Dehydrocholesterol. Lathosterol + 2 Ferrocytochrome b5 + Oxygen + 2 H+ <=> 7-Dehydrocholesterol + 2 Ferricytochrome b5 + 2 H2O (R07215, EC 1.14.19.20). Catalysed by Delta7-sterol 5-desaturase: K663_13655.
- dTDP-6-deoxy-beta-L-talose <=> dTDP-L-rhamnose (R10279, EC 5.1.3.25). Catalysed by dTDP-L-rhamnose 4-epimerase: K663_04895.
- UDP-glucose <=> D-Glucose 1-phosphate. UTP + D-Glucose 1-phosphate <=> Diphosphate + UDP-glucose (R00289, EC 2.7.7.9). Catalysed by UTP--glucose-1-phosphate uridylyltransferase: K663_00710.
- UDP-glucose <=> Amylose. UDP-glucose + Amylose <=> UDP + Amylose (R00292, EC 2.4.1.11). Catalysed by glycogen synthase: K663_02895.
- Sucrose <=> D-Fructose. Sucrose + H2O <=> D-Fructose + D-Glucose (R00801, EC 3.2.1.20). Catalysed by alpha-glucosidase: K663_18351.
- UDP-glucose <=> alpha,alpha'-Trehalose 6-phosphate. UDP-glucose + alpha-D-Glucose 6-phosphate <=> UDP + alpha,alpha'-Trehalose 6-phosphate (R02737, EC 2.4.1.15). Catalysed by trehalose 6-phosphate synthase: K663_10320.
- alpha,alpha'-Trehalose 6-phosphate <=> alpha,alpha-Trehalose. alpha,alpha'-Trehalose 6-phosphate + H2O <=> alpha,alpha-Trehalose + Orthophosphate (R02778, EC 3.1.3.12). Catalysed by trehalose 6-phosphate phosphatase: K663_10310.
- (S)-3-Methyl-2-oxopentanoic acid + Enzyme N6-(lipoyl)lysine <=> [Dihydrolipoyllysine-residue (2-methylpropanoyl)transferase] S-(2-methylbutanoyl)dihydrolipoyllysine + CO2 (R04225, EC 1.2.4.4). Catalysed by 2-oxoisovalerate dehydrogenase E1 component subunit alpha: K663_11035; 2-oxoisovalerate dehydrogenase E1 component subunit beta: K663_11025.
- Prephytoene diphosphate <=> all-trans-Phytoene + Diphosphate (R07270, EC 2.5.1.32). Catalysed by 15-cis-phytoene synthase: K663_01410.
- Episterol + 2 Ferrocytochrome b5 + Oxygen + 2 H+ <=> 5,7,24(28)-Ergostatrienol + 2 Ferricytochrome b5 + 2 H2O (R07505). Catalysed by Delta7-sterol 5-desaturase: K663_13655.
- Enzyme N6-(dihydrolipoyl)lysine + NAD+ <=> Enzyme N6-(lipoyl)lysine + NADH + H+ (R07618, EC 1.8.1.4). Catalysed by dihydrolipoyl dehydrogenase: K663_05350, K663_09825.

Other genes on the map:
- K663_08055: pyruvate phosphate dikinase [K01006; EC 2.7.9.1]
- K663_02695: phosphate acyltransferase [K03621; EC 2.3.1.274]
- K663_07125: putative amidohydrolase [K12251; EC 3.5.1.53]

Modules complete in this genome:
- Valine/isoleucine biosynthesis, pyruvate => valine / 2-oxobutanoate => isoleucine (M00019)
- Cysteine biosynthesis, serine => cysteine (M00021)
- Shikimate pathway, phosphoenolpyruvate + erythrose-4P => chorismate (M00022)
- Tryptophan biosynthesis, chorismate => tryptophan (M00023)
- Histidine biosynthesis, PRPP => histidine (M00026)
- Glyoxylate cycle (M00012)
- Threonine biosynthesis, aspartate => homoserine => threonine (M00018)
- Lycopene biosynthesis, geranylgeranyl-PP => lycopene (M00097)
- Leucine biosynthesis, 2-oxoisovalerate => 2-oxoisocaproate (M00432)
- dTDP-L-Rha biosynthesis, Glc-1P => dTDP-L-Rha (M00793)
- Zeaxanthin biosynthesis, lycopene => beta-carotene => zeaxanthin (M01045)
